Glycerophospholipid metabolism in Providencia sneebia DSM 19967 (part 2 of 2)
Subsystem of EMBL GEMs Providencia sneebia DSM 19967, a genome-scale metabolic model of Providencia sneebia DSM 19967. It holds 216 reactions and 20 genes.
The model file names no subsystems; reactions are grouped by the subsystem or pathway that their identifiers have in BiGG, VMH, KEGG or MetaCyc, so a group may be only a fragment of its pathway.

- 2-hexadec-9-enoyl-sn-glycerol 3-phosphate + H2O => Glycerol 3-phosphate + 2 H+ + Hexadecenoate (n-C16:1) in the cytosol. Lysophospholipase L2 (2-acylglycerophosphotidate, n-C16:1), encoded by WP_008914035.1.
- 2-octadecanoyl-sn-glycerol 3-phosphate + H2O => Glycerol 3-phosphate + 2 H+ + Octadecanoate (n-C18:0) in the cytosol. Lysophospholipase L2 (2-acylglycerophosphotidate, n-C18:0) (EC 3.1.1.5), encoded by WP_008914035.1.
- 2-octadec-11-enoyl-sn-glycerol 3-phosphate + H2O => Glycerol 3-phosphate + 2 H+ + Octadecenoate (n-C18:1) in the cytosol. Lysophospholipase L2 (2-acylglycerophosphotidate, n-C18:1), encoded by WP_008914035.1.
- 2-Acyl-sn-glycero-3-phosphoethanolamine (n-C12:0) + H2O => Dodecanoate (n-C12:0) + Sn-Glycero-3-phosphoethanolamine + H+ in the cytosol. Lysophospholipase L2 (2-acylglycerophosphoethanolamine, n-C12:0), encoded by WP_008914035.1.
- Sn-Glycero-3-phosphoethanolamine + H2O => Ethanolamine + Glycerol 3-phosphate + H+ in the cytosol. Glycerophosphodiester phosphodiesterase (Glycerophosphoethanolamine) (EC 3.1.4.46), encoded by WP_008914618.1 or WP_008916467.1.
- 2-Acyl-sn-glycero-3-phosphoethanolamine (n-C14:0) + H2O => Sn-Glycero-3-phosphoethanolamine + H+ + Tetradecanoate (n-C14:0) in the cytosol. Lysophospholipase L2 (2-acylglycerophosphoethanolamine, n-C14:0), encoded by WP_008914035.1.
- 2-Acyl-sn-glycero-3-phosphoethanolamine (n-C14:1) + H2O => Sn-Glycero-3-phosphoethanolamine + H+ + Tetradecenoate (n-C14:1) in the cytosol. Lysophospholipase L2 (2-acylglycerophosphoethanolamine, n-C14:1), encoded by WP_008914035.1.
- 2-Acyl-sn-glycero-3-phosphoethanolamine (n-C16:0) + H2O => Sn-Glycero-3-phosphoethanolamine + H+ + Hexadecanoate (n-C16:0) in the cytosol. Lysophospholipase L2 (2-acylglycerophosphoethanolamine, n-C16:0) (EC 3.1.1.5), encoded by WP_008914035.1.
- 2-Acyl-sn-glycero-3-phosphoethanolamine (n-C16:1) + H2O => Sn-Glycero-3-phosphoethanolamine + H+ + Hexadecenoate (n-C16:1) in the cytosol. Lysophospholipase L2 (2-acylglycerophosphoethanolamine, n-C16:1), encoded by WP_008914035.1.
- 2-Acyl-sn-glycero-3-phosphoethanolamine (n-C18:0) + H2O => Sn-Glycero-3-phosphoethanolamine + H+ + Octadecanoate (n-C18:0) in the cytosol. Lysophospholipase L2 (2-acylglycerophosphoethanolamine, n-C18:0) (EC 3.1.1.5), encoded by WP_008914035.1.
- 2-Acyl-sn-glycero-3-phosphoethanolamine (n-C18:1) + H2O => Sn-Glycero-3-phosphoethanolamine + H+ + Octadecenoate (n-C18:1) in the cytosol. Lysophospholipase L2 (2-acylglycerophosphoethanolamine, n-C18:1), encoded by WP_008914035.1.
- 2-Acyl-sn-glycero-3-phosphoglycerol (n-C12:0) + H2O => Dodecanoate (n-C12:0) + Glycerophosphoglycerol + H+ in the cytosol. Lysophospholipase L2 (2-acylglycerophosphoglycerol, n-C12:0), encoded by WP_008914035.1.
- Glycerophosphoglycerol + H2O => Glycerol + Glycerol 3-phosphate + H+ in the cytosol. Glycerophosphodiester phosphodiesterase (Glycerophosphoglycerol) (EC 3.1.4.46), encoded by WP_008914618.1 or WP_008916467.1.
- 2-Acyl-sn-glycero-3-phosphoglycerol (n-C14:0) + H2O => Glycerophosphoglycerol + H+ + Tetradecanoate (n-C14:0) in the cytosol. Lysophospholipase L2 (2-acylglycerophosphoglycerol, n-C14:0), encoded by WP_008914035.1.
- 2-Acyl-sn-glycero-3-phosphoglycerol (n-C14:1) + H2O => Glycerophosphoglycerol + H+ + Tetradecenoate (n-C14:1) in the cytosol. Lysophospholipase L2 (2-acylglycerophosphoglycerol, n-C14:1), encoded by WP_008914035.1.
- 2-Acyl-sn-glycero-3-phosphoglycerol (n-C16:0) + H2O => Glycerophosphoglycerol + H+ + Hexadecanoate (n-C16:0) in the cytosol. Lysophospholipase L2 (2-acylglycerophosphoglycerol, n-C16:0), encoded by WP_008914035.1.
- 2-Acyl-sn-glycero-3-phosphoglycerol (n-C16:1) + H2O => Glycerophosphoglycerol + H+ + Hexadecenoate (n-C16:1) in the cytosol. Lysophospholipase L2 (2-acylglycerophosphoglycerol, n-C16:1), encoded by WP_008914035.1.
- 2-Acyl-sn-glycero-3-phosphoglycerol (n-C18:0) + H2O => Glycerophosphoglycerol + H+ + Octadecanoate (n-C18:0) in the cytosol. Lysophospholipase L2 (2-acylglycerophosphoglycerol, n-C18:0), encoded by WP_008914035.1.
- 2-Acyl-sn-glycero-3-phosphoglycerol (n-C18:1) + H2O => Glycerophosphoglycerol + H+ + Octadecenoate (n-C18:1) in the cytosol. Lysophospholipase L2 (2-acylglycerophosphoglycerol, n-C18:1), encoded by WP_008914035.1.
- H2O + Phosphatidylglycerophosphate (didodecanoyl, n-C12:0) => Phosphatidylglycerol (didodecanoyl, n-C12:0) + Phosphate in the periplasm. Phosphatidylglycerol phosphate phosphatase (periplasm, n-C14:0) (EC 3.1.3.27), encoded by WP_008915742.1.
- 2 Phosphatidylglycerol (didodecanoyl, n-C12:0) <=> Cardiolipin (tetradodecanoyl, n-C12:0) + Glycerol in the periplasm. Cardiolipin synthase (periplasmic, n-C12:0), encoded by WP_008915775.1.
- Cardiolipin (tetradodecanoyl, n-C12:0) + H2O => H+ + 1,2-didodecanoyl-sn-glycerol 3-phosphate + Phosphatidylglycerol (didodecanoyl, n-C12:0) in the periplasm. Cardiolipin hydrolase (periplasm, n-C12:0), no gene assigned.
- H2O + 1,2-didodecanoyl-sn-glycerol 3-phosphate => 2-dodecanoyl-sn-glycerol 3-phosphate + Dodecanoate (n-C12:0) in the periplasm. Phospholipase A1 (phosphatidate, n-C12:0) (periplasm) (EC 3.1.1.32), encoded by WP_008914037.1.
- H2O + 1,2-didodecanoyl-sn-glycerol 3-phosphate => 1-dodecanoyl-sn-glycerol 3-phosphate + Dodecanoate (n-C12:0) + H+ in the periplasm. Phospholipase A2 (phosphatidate, n-C12:0) (periplasm) (EC 3.1.1.4), encoded by WP_008914037.1.
- 1-dodecanoyl-sn-glycerol 3-phosphate + H2O => Dodecanoate (n-C12:0) + Glycerol 3-phosphate + H+ in the periplasm. Lysophospholipase L1 (2-acylglycerophosphotidate, n-C12:0) (periplasm) (EC 3.1.1.5), no gene assigned.
- H2O + Phosphatidylglycerol (didodecanoyl, n-C12:0) => 2-Acyl-sn-glycero-3-phosphoglycerol (n-C12:0) + Dodecanoate (n-C12:0) + H+ in the periplasm. Phospholipase A1 (phosphatidylglycerol, n-C12:0) (periplasm), encoded by WP_008914037.1.
- H2O + Phosphatidylglycerol (didodecanoyl, n-C12:0) => 1-Acyl-sn-glycero-3-phosphoglycerol (n-C12:0) + Dodecanoate (n-C12:0) + H+ in the periplasm. Phospholipase A2 (phosphatidylglycerol, n-C12:0) (periplasm), encoded by WP_008914037.1.
- 1-Acyl-sn-glycero-3-phosphoglycerol (n-C12:0) + H2O => Dodecanoate (n-C12:0) + Glycerophosphoglycerol + H+ in the periplasm. Lysophospholipase L1 (2-acylglycerophosphoglycerol, n-C12:0) (periplasm), no gene assigned.
- Glycerophosphoglycerol + H2O => Glycerol + Glycerol 3-phosphate + H+ in the periplasm. Glycerophosphodiester phosphodiesterase (Glycerophosphoglycerol) (EC 3.1.4.46), encoded by WP_008914618.1.
- 2 Phosphatidylglycerol (ditetradecanoyl, n-C14:0) <=> Cardiolipin (tetratetradecanoyl, n-C14:0) + Glycerol in the periplasm. Cardiolipin synthase (periplasmic, n-C14:0), encoded by WP_008915775.1.
- Cardiolipin (tetratetradecanoyl, n-C14:0) + H2O => H+ + 1,2-ditetradecanoyl-sn-glycerol 3-phosphate + Phosphatidylglycerol (ditetradecanoyl, n-C14:0) in the periplasm. Cardiolipin hydrolase (periplasm, n-C14:0), no gene assigned.
- H2O + 1,2-ditetradecanoyl-sn-glycerol 3-phosphate => 2-tetradecanoyl-sn-glycerol 3-phosphate + Tetradecanoate (n-C14:0) in the periplasm. Phospholipase A1 (phosphatidate, n-C14:0) (periplasm) (EC 3.1.1.32), encoded by WP_008914037.1.
- H2O + 1,2-ditetradecanoyl-sn-glycerol 3-phosphate => 1-tetradecanoyl-sn-glycerol 3-phosphate + H+ + Tetradecanoate (n-C14:0) in the periplasm. Phospholipase A2 (phosphatidate, n-C14:0) (periplasm) (EC 3.1.1.4), encoded by WP_008914037.1.
- 1-tetradecanoyl-sn-glycerol 3-phosphate + H2O => Glycerol 3-phosphate + H+ + Tetradecanoate (n-C14:0) in the periplasm. Lysophospholipase L1 (2-acylglycerophosphotidate, n-C14:0) (periplasm) (EC 3.1.1.5), no gene assigned.
- H2O + Phosphatidylglycerol (ditetradecanoyl, n-C14:0) => 2-Acyl-sn-glycero-3-phosphoglycerol (n-C14:0) + H+ + Tetradecanoate (n-C14:0) in the periplasm. Phospholipase A1 (phosphatidylglycerol, n-C14:0) (periplasm), encoded by WP_008914037.1.
- H2O + Phosphatidylglycerol (ditetradecanoyl, n-C14:0) => 1-Acyl-sn-glycero-3-phosphoglycerol (n-C14:0) + H+ + Tetradecanoate (n-C14:0) in the periplasm. Phospholipase A2 (phosphatidylglycerol, n-C14:0) (periplasm), encoded by WP_008914037.1.
- 1-Acyl-sn-glycero-3-phosphoglycerol (n-C14:0) + H2O => Glycerophosphoglycerol + H+ + Tetradecanoate (n-C14:0) in the periplasm. Lysophospholipase L1 (2-acylglycerophosphoglycerol, n-C14:0) (periplasm), no gene assigned.
- 2 Phosphatidylglycerol (ditetradec-7-enoyl, n-C14:1) <=> Cardiolipin (tetratetradec-7-enoyl, n-C14:1) + Glycerol in the periplasm. Cardiolipin synthase (periplasmic, n-C14:1), encoded by WP_008915775.1.
- Cardiolipin (tetratetradec-7-enoyl, n-C14:1) + H2O => H+ + 1,2-ditetradec-7-enoyl-sn-glycerol 3-phosphate + Phosphatidylglycerol (ditetradec-7-enoyl, n-C14:1) in the periplasm. Cardiolipin hydrolase (periplasm, n-C14:1), no gene assigned.
- H2O + 1,2-ditetradec-7-enoyl-sn-glycerol 3-phosphate => 2-tetradec-7-enoyl-sn-glycerol 3-phosphate + Tetradecenoate (n-C14:1) in the periplasm. Phospholipase A1 (phosphatidate, n-C14:1) (periplasm) (EC 3.1.1.32), encoded by WP_008914037.1.
- H2O + 1,2-ditetradec-7-enoyl-sn-glycerol 3-phosphate => 1-tetradec-7-enoyl-sn-glycerol 3-phosphate + H+ + Tetradecenoate (n-C14:1) in the periplasm. Phospholipase A2 (phosphatidate, n-C14:1) (periplasm) (EC 3.1.1.4), encoded by WP_008914037.1.
- 1-tetradec-7-enoyl-sn-glycerol 3-phosphate + H2O => Glycerol 3-phosphate + H+ + Tetradecenoate (n-C14:1) in the periplasm. Lysophospholipase L1 (2-acylglycerophosphotidate, n-C14:1) (periplasm) (EC 3.1.1.5), no gene assigned.
- H2O + Phosphatidylglycerol (ditetradec-7-enoyl, n-C14:1) => 2-Acyl-sn-glycero-3-phosphoglycerol (n-C14:1) + H+ + Tetradecenoate (n-C14:1) in the periplasm. Phospholipase A1 (phosphatidylglycerol, n-C14:1) (periplasm), encoded by WP_008914037.1.
- H2O + Phosphatidylglycerol (ditetradec-7-enoyl, n-C14:1) => 1-Acyl-sn-glycero-3-phosphoglycerol (n-C14:1) + H+ + Tetradecenoate (n-C14:1) in the periplasm. Phospholipase A2 (phosphatidylglycerol, n-C14:1) (periplasm), encoded by WP_008914037.1.
- 1-Acyl-sn-glycero-3-phosphoglycerol (n-C14:1) + H2O => Glycerophosphoglycerol + H+ + Tetradecenoate (n-C14:1) in the periplasm. Lysophospholipase L1 (2-acylglycerophosphoglycerol, n-C14:1) (periplasm), no gene assigned.
- 2 Phosphatidylglycerol (dihexadecanoyl, n-C16:0) <=> Cardiolipin (tetrahexadecanoyl, n-C16:0) + Glycerol in the periplasm. Cardiolipin synthase (periplasmic, n-C16:0), encoded by WP_008915775.1.
- Cardiolipin (tetrahexadecanoyl, n-C16:0) + H2O => H+ + 1,2-dihexadecanoyl-sn-glycerol 3-phosphate + Phosphatidylglycerol (dihexadecanoyl, n-C16:0) in the periplasm. Cardiolipin hydrolase (periplasm, n-C16:0), no gene assigned.
- H2O + 1,2-dihexadecanoyl-sn-glycerol 3-phosphate => 2-hexadecanoyl-sn-glycerol 3-phosphate + Hexadecanoate (n-C16:0) in the periplasm. Phospholipase A1 (phosphatidate, n-C16:0) (periplasm) (EC 3.1.1.32), encoded by WP_008914037.1.
- H2O + 1,2-dihexadecanoyl-sn-glycerol 3-phosphate => 1-hexadecanoyl-sn-glycerol 3-phosphate + H+ + Hexadecanoate (n-C16:0) in the periplasm. Phospholipase A2 (phosphatidate, n-C16:0) (periplasm) (EC 3.1.1.4), encoded by WP_008914037.1.
- 1-hexadecanoyl-sn-glycerol 3-phosphate + H2O => Glycerol 3-phosphate + H+ + Hexadecanoate (n-C16:0) in the periplasm. Lysophospholipase L1 (2-acylglycerophosphotidate, n-C16:0) (periplasm) (EC 3.1.1.5), no gene assigned.
- H2O + Phosphatidylglycerol (dihexadecanoyl, n-C16:0) => 2-Acyl-sn-glycero-3-phosphoglycerol (n-C16:0) + H+ + Hexadecanoate (n-C16:0) in the periplasm. Phospholipase A1 (phosphatidylglycerol, n-C16:0) (periplasm), encoded by WP_008914037.1.
- H2O + Phosphatidylglycerol (dihexadecanoyl, n-C16:0) => 1-Acyl-sn-glycero-3-phosphoglycerol (n-C16:0) + H+ + Hexadecanoate (n-C16:0) in the periplasm. Phospholipase A2 (phosphatidylglycerol, n-C16:0) (periplasm), encoded by WP_008914037.1.
- 1-Acyl-sn-glycero-3-phosphoglycerol (n-C16:0) + H2O => Glycerophosphoglycerol + H+ + Hexadecanoate (n-C16:0) in the periplasm. Lysophospholipase L1 (2-acylglycerophosphoglycerol, n-C16:0) (periplasm), no gene assigned.
- 2 Phosphatidylglycerol (dihexadec-9-enoyl, n-C16:1) <=> Cardiolipin (tetrahexadec-9-enoyl, n-C16:1) + Glycerol in the periplasm. Cardiolipin synthase (periplasmic, n-C16:1), encoded by WP_008915775.1.
- Cardiolipin (tetrahexadec-9-enoyl, n-C16:1) + H2O => H+ + 1,2-dihexadec-9-enoyl-sn-glycerol 3-phosphate + Phosphatidylglycerol (dihexadec-9-enoyl, n-C16:1) in the periplasm. Cardiolipin hydrolase (periplasm, n-C16:1), no gene assigned.
- H2O + 1,2-dihexadec-9-enoyl-sn-glycerol 3-phosphate => 2-hexadec-9-enoyl-sn-glycerol 3-phosphate + Hexadecenoate (n-C16:1) in the periplasm. Phospholipase A1 (phosphatidate, n-C16:1) (periplasm), encoded by WP_008914037.1.
- H2O + 1,2-dihexadec-9-enoyl-sn-glycerol 3-phosphate => 1-hexadec-9-enoyl-sn-glycerol 3-phosphate + H+ + Hexadecenoate (n-C16:1) in the periplasm. Phospholipase A2 (phosphatidate, n-C16:1) (periplasm), encoded by WP_008914037.1.
- 1-hexadec-9-enoyl-sn-glycerol 3-phosphate + H2O => Glycerol 3-phosphate + H+ + Hexadecenoate (n-C16:1) in the periplasm. Lysophospholipase L1 (2-acylglycerophosphotidate, n-C16:1) (periplasm), no gene assigned.
- H2O + Phosphatidylglycerol (dihexadec-9-enoyl, n-C16:1) => 2-Acyl-sn-glycero-3-phosphoglycerol (n-C16:1) + H+ + Hexadecenoate (n-C16:1) in the periplasm. Phospholipase A1 (phosphatidylglycerol, n-C16:1) (periplasm), encoded by WP_008914037.1.
- H2O + Phosphatidylglycerol (dihexadec-9-enoyl, n-C16:1) => 1-Acyl-sn-glycero-3-phosphoglycerol (n-C16:1) + H+ + Hexadecenoate (n-C16:1) in the periplasm. Phospholipase A2 (phosphatidylglycerol, n-C16:1) (periplasm), encoded by WP_008914037.1.
- 1-Acyl-sn-glycero-3-phosphoglycerol (n-C16:1) + H2O => Glycerophosphoglycerol + H+ + Hexadecenoate (n-C16:1) in the periplasm. Lysophospholipase L1 (2-acylglycerophosphoglycerol, n-C16:1) (periplasm), no gene assigned.
- 2 Phosphatidylglycerol (dioctadecanoyl, n-C18:0) <=> Cardiolipin (tetraoctadecanoyl, n-C18:0) + Glycerol in the periplasm. Cardiolipin synthase (periplasmic, n-C18:0), encoded by WP_008915775.1.
- Cardiolipin (tetraoctadecanoyl, n-C18:0) + H2O => H+ + 1,2-dioctadecanoyl-sn-glycerol 3-phosphate + Phosphatidylglycerol (dioctadecanoyl, n-C18:0) in the periplasm. Cardiolipin hydrolase (periplasm, n-C18:0), no gene assigned.
- H2O + 1,2-dioctadecanoyl-sn-glycerol 3-phosphate => 2-octadecanoyl-sn-glycerol 3-phosphate + Octadecanoate (n-C18:0) in the periplasm. Phospholipase A1 (phosphatidate, n-C18:0) (periplasm) (EC 3.1.1.32), encoded by WP_008914037.1.
- H2O + 1,2-dioctadecanoyl-sn-glycerol 3-phosphate => 1-octadecanoyl-sn-glycerol 3-phosphate + H+ + Octadecanoate (n-C18:0) in the periplasm. Phospholipase A2 (phosphatidate, n-C18:0) (periplasm) (EC 3.1.1.4), encoded by WP_008914037.1.
- 1-octadecanoyl-sn-glycerol 3-phosphate + H2O => Glycerol 3-phosphate + H+ + Octadecanoate (n-C18:0) in the periplasm. Lysophospholipase L1 (2-acylglycerophosphotidate, n-C18:0) (periplasm) (EC 3.1.1.5), no gene assigned.
- H2O + Phosphatidylglycerol (dioctadecanoyl, n-C18:0) => 2-Acyl-sn-glycero-3-phosphoglycerol (n-C18:0) + H+ + Octadecanoate (n-C18:0) in the periplasm. Phospholipase A1 (phosphatidylglycerol, n-C18:0) (periplasm), encoded by WP_008914037.1.
- H2O + Phosphatidylglycerol (dioctadecanoyl, n-C18:0) => 1-Acyl-sn-glycero-3-phosphoglycerol (n-C18:0) + H+ + Octadecanoate (n-C18:0) in the periplasm. Phospholipase A2 (phosphatidylglycerol, n-C18:0) (periplasm), encoded by WP_008914037.1.
- 1-Acyl-sn-glycero-3-phosphoglycerol (n-C18:0) + H2O => Glycerophosphoglycerol + H+ + Octadecanoate (n-C18:0) in the periplasm. Lysophospholipase L1 (2-acylglycerophosphoglycerol, n-C18:0) (periplasm), no gene assigned.
- 2 Phosphatidylglycerol (dioctadec-11-enoyl, n-C18:1) <=> Cardiolipin (tetraoctadec-11-enoyl, n-C18:1) + Glycerol in the periplasm. Cardiolipin synthase (periplasmic, n-C18:1), encoded by WP_008915775.1.
- Cardiolipin (tetraoctadec-11-enoyl, n-C18:1) + H2O => H+ + 1,2-dioctadec-11-enoyl-sn-glycerol 3-phosphate + Phosphatidylglycerol (dioctadec-11-enoyl, n-C18:1) in the periplasm. Cardiolipin hydrolase (periplasm, n-C18:1), no gene assigned.
- H2O + 1,2-dioctadec-11-enoyl-sn-glycerol 3-phosphate => 1,2-Diacyl-sn-glycerol (dioctadec-11-enoyl, n-C18:1) + Phosphate in the periplasm. Phosphatidate phosphatase (periplasmic, n-C18:1), encoded by WP_008915742.1.
- H2O + 1,2-dioctadec-11-enoyl-sn-glycerol 3-phosphate => 2-octadec-11-enoyl-sn-glycerol 3-phosphate + Octadecenoate (n-C18:1) in the periplasm. Phospholipase A1 (phosphatidate, n-C18:1) (periplasm), encoded by WP_008914037.1.
- H2O + 1,2-dioctadec-11-enoyl-sn-glycerol 3-phosphate => 1-octadec-11-enoyl-sn-glycerol 3-phosphate + H+ + Octadecenoate (n-C18:1) in the periplasm. Phospholipase A2 (phosphatidate, n-C18:1) (periplasm), encoded by WP_008914037.1.
- 1-octadec-11-enoyl-sn-glycerol 3-phosphate + H2O => Glycerol 3-phosphate + H+ + Octadecenoate (n-C18:1) in the periplasm. Lysophospholipase L1 (2-acylglycerophosphotidate, n-C18:1) (periplasm), no gene assigned.
- H2O + Phosphatidylglycerol (dioctadec-11-enoyl, n-C18:1) => 2-Acyl-sn-glycero-3-phosphoglycerol (n-C18:1) + H+ + Octadecenoate (n-C18:1) in the periplasm. Phospholipase A1 (phosphatidylglycerol, n-C18:1) (periplasm), encoded by WP_008914037.1.
- H2O + Phosphatidylglycerol (dioctadec-11-enoyl, n-C18:1) => 1-Acyl-sn-glycero-3-phosphoglycerol (n-C18:1) + H+ + Octadecenoate (n-C18:1) in the periplasm. Phospholipase A2 (phosphatidylglycerol, n-C18:1) (periplasm), encoded by WP_008914037.1.
- 1-Acyl-sn-glycero-3-phosphoglycerol (n-C18:1) + H2O => Glycerophosphoglycerol + H+ + Octadecenoate (n-C18:1) in the periplasm. Lysophospholipase L1 (2-acylglycerophosphoglycerol, n-C18:1) (periplasm), no gene assigned.
- H2O + Phosphatidylglycerophosphate (ditetradecanoyl, n-C14:0) => Phosphatidylglycerol (ditetradecanoyl, n-C14:0) + Phosphate in the periplasm. Phosphatidylglycerol phosphate phosphatase (periplasm, n-C14:0), encoded by WP_008915742.1.
- H2O + Phosphatidylglycerophosphate (ditetradec-7-enoyl, n-C14:1) => Phosphatidylglycerol (ditetradec-7-enoyl, n-C14:1) + Phosphate in the periplasm. Phosphatidylglycerol phosphate phosphatase (periplasm, n-C14:1), encoded by WP_008915742.1.
- H2O + Phosphatidylglycerophosphate (dihexadecanoyl, n-C16:0) => Phosphatidylglycerol (dihexadecanoyl, n-C16:0) + Phosphate in the periplasm. Phosphatidylglycerol phosphate phosphatase (periplasm, n-C16:0) (EC 3.1.3.27), encoded by WP_008915742.1.
- H2O + Phosphatidylglycerophosphate (dihexadec-9-enoyl, n-C16:1) => Phosphatidylglycerol (dihexadec-9-enoyl, n-C16:1) + Phosphate in the periplasm. Phosphatidylglycerol phosphate phosphatase (periplasm, n-C16:1) (EC 3.1.3.27), encoded by WP_008915742.1.
- H2O + Phosphatidylglycerophosphate (dioctadecanoyl, n-C18:0) => Phosphatidylglycerol (dioctadecanoyl, n-C18:0) + Phosphate in the periplasm. Phosphatidylglycerol phosphate phosphatase (periplasm, n-C18:0) (EC 3.1.3.27), encoded by WP_008915742.1.
- H2O + Phosphatidylglycerophosphate (dioctadec-11-enoyl, n-C18:1) => Phosphatidylglycerol (dioctadec-11-enoyl, n-C18:1) + Phosphate in the periplasm. Phosphatidylglycerol phosphate phosphatase (periplasm, n-C18:1) (EC 3.1.3.27), encoded by WP_008915742.1.
- H2O + Phosphatidylethanolamine (didodecanoyl, n-C12:0) => 2-Acyl-sn-glycero-3-phosphoethanolamine (n-C12:0) + Dodecanoate (n-C12:0) + H+ in the periplasm. Phospholipase A1 (phosphatidylethanolamine, n-C12:0) (periplasm), encoded by WP_008914037.1.
- H2O + Phosphatidylethanolamine (ditetradecanoyl, n-C14:0) => 2-Acyl-sn-glycero-3-phosphoethanolamine (n-C14:0) + H+ + Tetradecanoate (n-C14:0) in the periplasm. Phospholipase A1 (phosphatidylethanolamine, n-C14:0) (periplasm), encoded by WP_008914037.1.
- H2O + Phosphatidylethanolamine (ditetradec-7-enoyl, n-C14:1) => 2-Acyl-sn-glycero-3-phosphoethanolamine (n-C14:1) + H+ + Tetradecenoate (n-C14:1) in the periplasm. Phospholipase A1 (phosphatidylethanolamine, n-C14:1) (periplasm), encoded by WP_008914037.1.
- H2O + Phosphatidylethanolamine (dihexadecanoyl, n-C16:0) => 2-Acyl-sn-glycero-3-phosphoethanolamine (n-C16:0) + H+ + Hexadecanoate (n-C16:0) in the periplasm. Phospholipase A1 (phosphatidylethanolamine, n-C16:0) (periplasm) (EC 3.1.1.32), encoded by WP_008914037.1.
- H2O + Phosphatidylethanolamine (dihexadec-9enoyl, n-C16:1) => 2-Acyl-sn-glycero-3-phosphoethanolamine (n-C16:1) + H+ + Hexadecenoate (n-C16:1) in the periplasm. Phospholipase A1 (phosphatidylethanolamine, n-C16:1) (periplasm), encoded by WP_008914037.1.
- H2O + Phosphatidylethanolamine (dioctadecanoyl, n-C18:0) => 2-Acyl-sn-glycero-3-phosphoethanolamine (n-C18:0) + H+ + Octadecanoate (n-C18:0) in the periplasm. Phospholipase A1 (phosphatidylethanolamine, n-C18:0) (periplasm) (EC 3.1.1.32), encoded by WP_008914037.1.
- H2O + Phosphatidylethanolamine (dioctadec-11-enoyl, n-C18:1) => 2-Acyl-sn-glycero-3-phosphoethanolamine (n-C18:1) + H+ + Octadecenoate (n-C18:1) in the periplasm. Phospholipase A1 (phosphatidylethanolamine, n-C18:1) (periplasm), encoded by WP_008914037.1.
- H2O + Phosphatidylethanolamine (didodecanoyl, n-C12:0) => 1-Acyl-sn-glycero-3-phosphoethanolamine (n-C12:0) + Dodecanoate (n-C12:0) + H+ in the periplasm. Phospholipase A2 (phosphatidylethanolamine, n-C12:0) (periplasm), encoded by WP_008914037.1.
- 1-Acyl-sn-glycero-3-phosphoethanolamine (n-C12:0) + H2O => Dodecanoate (n-C12:0) + Sn-Glycero-3-phosphoethanolamine + H+ in the periplasm. Lysophospholipase L1 (2-acylglycerophosphoethanolamine, n-C12:0) (periplasm), no gene assigned.
- Sn-Glycero-3-phosphoethanolamine + H2O => Ethanolamine + Glycerol 3-phosphate + H+ in the periplasm. Glycerophosphodiester phosphodiesterase (Glycerophosphoethanolamine) (EC 3.1.4.46), encoded by WP_008914618.1.
- H2O + Phosphatidylethanolamine (ditetradecanoyl, n-C14:0) => 1-Acyl-sn-glycero-3-phosphoethanolamine (n-C14:0) + H+ + Tetradecanoate (n-C14:0) in the periplasm. Phospholipase A2 (phosphatidylethanolamine, n-C14:0) (periplasm), encoded by WP_008914037.1.
- 1-Acyl-sn-glycero-3-phosphoethanolamine (n-C14:0) + H2O => Sn-Glycero-3-phosphoethanolamine + H+ + Tetradecanoate (n-C14:0) in the periplasm. Lysophospholipase L1 (2-acylglycerophosphoethanolamine, n-C14:0) (periplasm), no gene assigned.
- H2O + Phosphatidylethanolamine (ditetradec-7-enoyl, n-C14:1) => 1-Acyl-sn-glycero-3-phosphoethanolamine (n-C14:1) + H+ + Tetradecenoate (n-C14:1) in the periplasm. Phospholipase A2 (phosphatidylethanolamine, n-C14:1) (periplasm), encoded by WP_008914037.1.
- 1-Acyl-sn-glycero-3-phosphoethanolamine (n-C14:1) + H2O => Sn-Glycero-3-phosphoethanolamine + H+ + Tetradecenoate (n-C14:1) in the periplasm. Lysophospholipase L1 (2-acylglycerophosphoethanolamine, n-C14:1) (periplasm), no gene assigned.
- H2O + Phosphatidylethanolamine (dihexadecanoyl, n-C16:0) => 1-Acyl-sn-glycero-3-phosphoethanolamine (n-C16:0) + H+ + Hexadecanoate (n-C16:0) in the periplasm. Phospholipase A2 (phosphatidylethanolamine, n-C16:0) (periplasm), encoded by WP_008914037.1.
- 1-Acyl-sn-glycero-3-phosphoethanolamine (n-C16:0) + H2O => Sn-Glycero-3-phosphoethanolamine + H+ + Hexadecanoate (n-C16:0) in the periplasm. Lysophospholipase L1 (2-acylglycerophosphoethanolamine, n-C16:0) (periplasm), no gene assigned.
- H2O + Phosphatidylethanolamine (dihexadec-9enoyl, n-C16:1) => 1-Acyl-sn-glycero-3-phosphoethanolamine (n-C16:1) + H+ + Hexadecenoate (n-C16:1) in the periplasm. Phospholipase A2 (phosphatidylethanolamine, n-C16:1) (periplasm), encoded by WP_008914037.1.
- 1-Acyl-sn-glycero-3-phosphoethanolamine (n-C16:1) + H2O => Sn-Glycero-3-phosphoethanolamine + H+ + Hexadecenoate (n-C16:1) in the periplasm. Lysophospholipase L1 (2-acylglycerophosphoethanolamine, n-C16:1) (periplasm), no gene assigned.
- H2O + Phosphatidylethanolamine (dioctadecanoyl, n-C18:0) => 1-Acyl-sn-glycero-3-phosphoethanolamine (n-C18:0) + H+ + Octadecanoate (n-C18:0) in the periplasm. Phospholipase A2 (phosphatidylethanolamine, n-C18:0) (periplasm), encoded by WP_008914037.1.
- 1-Acyl-sn-glycero-3-phosphoethanolamine (n-C18:0) + H2O => Sn-Glycero-3-phosphoethanolamine + H+ + Octadecanoate (n-C18:0) in the periplasm. Lysophospholipase L1 (2-acylglycerophosphoethanolamine, n-C18:0) (periplasm), no gene assigned.
- H2O + Phosphatidylethanolamine (dioctadec-11-enoyl, n-C18:1) => 1-Acyl-sn-glycero-3-phosphoethanolamine (n-C18:1) + H+ + Octadecenoate (n-C18:1) in the periplasm. Phospholipase A2 (phosphatidylethanolamine, n-C18:1) (periplasm), encoded by WP_008914037.1.
- 1-Acyl-sn-glycero-3-phosphoethanolamine (n-C18:1) + H2O => Sn-Glycero-3-phosphoethanolamine + H+ + Octadecenoate (n-C18:1) in the periplasm. Lysophospholipase L1 (2-acylglycerophosphoethanolamine, n-C18:1) (periplasm), no gene assigned.